Pentose and glucuronate interconversions in Alloprevotella tannerae ATCC 51259
Subsystem of 626522.3 (emmamglass/bacterialvaginosis_interactions), a genome-scale metabolic model of Alloprevotella tannerae ATCC 51259. It holds 3 reactions and 2 genes.
The model file names no subsystems; reactions are grouped by the subsystem or pathway that their identifiers have in BiGG, VMH, KEGG or MetaCyc, so a group may be only a fragment of its pathway.
Identifiers like bdo:EL88_23930 are KEGG genes, often of other species, which seem to stand in for this genome's matching genes.

1. CTP:D-ribitol-5-phosphate cytidylyltransferase (rxn02089_c), EC 2.7.7.40
   Ribitol 5-phosphate + CTP <-> CDP-ribitol + PPi  (cytosol)
   Genes: bdo:EL88_23930 or pit:PIN17_A0151

2. D-Ribitol-5-phosphate:NADP+ 2-oxidoreductase (rxn01113_c), EC 1.1.1.137, 1.1.1.405
   NADP + Ribitol 5-phosphate <-> NADPH + H+ + D-Ribulose5-phosphate  (cytosol)
   Genes: bdo:EL88_23930

3. UTP:alpha-D-glucose-1-phosphate uridylyltransferase (rxn00213_c), EC 2.7.7.9
   UTP + Glucose-1-phosphate <-> PPi + UDP-glucose  (cytosol)

Genes: bdo:EL88_23930, pit:PIN17_A0151